4 hydroxyphenylacetate catabolism in an organism or community that the file does not name
Subsystem of iECBD_1354 (pascalaldo/bigg_models_data), a genome-scale metabolic model of an organism or community that the file does not name. It holds 8 reactions and 8 genes.
The model file names no subsystems; reactions are grouped by the subsystem or pathway that their identifiers have in BiGG, VMH, KEGG or MetaCyc, so a group may be only a fragment of its pathway.

1. 4 hydroxyphenylacetate 3 monooxygenase nadh (HPA3MO), EC 1.14.14.9
   4-Hydroxyphenylacetate + H+ + NADH + O2 => 3-4-Dihydroxyphenylacetate + H2O + NAD+  (cytosol)
   Genes: ECBD_3675 or ECBD_3674

2. 3 4 dihydroxyphenylacetate 2 3 dioxygenase (DHPDO), EC 1.13.11.15
   3-4-Dihydroxyphenylacetate + O2 => 2-Hydroxy-5-carboxymethylmuconate-Semialdehyde + H+  (cytosol)
   Genes: ECBD_3668

3. 4 carboxy 2 hydroxymuconate 6 semialdehyde dehydrogenase (CMCMSAD), EC 1.1.1.312, 1.2.1.60
   2-Hydroxy-5-carboxymethylmuconate-Semialdehyde + H2O + NAD+ => 5-Carboxymethyl-2-hydroxymuconate + 2 H+ + NADH  (cytosol)
   Genes: ECBD_3667

4. 5 carboxymethyl 2 hydroxymuconate delta isomerase (CMHMI), EC 5.3.3.10
   5-Carboxymethyl-2-hydroxymuconate => 5-Carboxy-2-oxohept-3-enedioate  (cytosol)
   Genes: ECBD_3669

5. 5 carboxy 2 oxohept 3 enedioate decarboxylation (OPTCCL)
   5-Carboxy-2-oxohept-3-enedioate + H+ => 2-Hydroxyhepta-2-4-dienedioate + CO2  (cytosol)
   Genes: ECBD_3666

6. 2hh24dd hydratase (2HH24DDH)
   2-Hydroxyhepta-2-4-dienedioate + H2O => 4-Hydroxy-2-ketopimelate  (cytosol)
   Genes: ECBD_3670

7. 4h2kpi Lyase (4H2KPILY), EC 4.1.2.52
   4-Hydroxy-2-ketopimelate => Pyruvate + Succinic semialdehyde  (cytosol)
   Genes: ECBD_3671

8. 4 hydroxyphenylacetate 3 monooxygenase FADH2 (4HOXPACMOF), EC 1.14.14.9
   4-Hydroxyphenylacetate + FADH2 + O2 => 3-4-Dihydroxyphenylacetate + FAD + H2O  (cytosol)
   Genes: ECBD_3674